Organism: Homo sapiens
Category: Metabolite Pathway / Metabolic

Summary
A triglyceride (TG, triacylglycerol, TAG, or triacylglyceride) is an ester derived from glycerol and three fatty acids. Triglycerides are the main constituents of body fat in humans and other animals, as well as vegetable fat. They are also present in the blood to enable the bidirectional transference of adipose fat and blood glucose from the liver, and are a major component of human skin oils. (Wikipedia) De novo biosynthesis of triglycerides is also known as the phosphatidic acid pathway, and it is mainly associated with the liver and adipose tissue. All membrane-localized enzymes are coloured dark green in the image. First, dihydroxyacetone phosphate (or glycerone phosphate) from glycolysis is used by the cytosolic enzyme glycerol-3-phosphate dehydrogenase [NAD(+)] to synthesize sn-glycerol 3-phosphate. Second, the mitochondrial outer membrane enzyme glycerol-3-phosphate acyltransferase esterifies an acyl-group to the sn-1 position of sn-glycerol 3-phosphate to form 1-acyl-sn-glycerol 3-phosphate (lysophosphatidic acid or LPA). The next three steps are localized to the endoplasmic reticulum membrane. The enzyme 1-acyl-sn-glycerol-3-phosphate acyltransferase converts LPA into phosphatidic acid (1,2-diacyl-sn-glycerol 3-phosphate) by esterifying an acyl-group to the sn-2 position of the glycerol backbone. Next, magnesium-dependent phosphatidate phosphatase catalyzes the conversion of phosphatidic acid into diacylglycerol. Last, the enzyme diacylglycerol O-acyltransferase synthesizes triacylglycerol from diacylglycerol and a fatty acyl-CoA.

Reactions and transport
1. NADH + Dihydroxyacetone phosphate + Hydrogen Ion => NAD + Glycerol 3-phosphate; enzyme: Glycerol-3-phosphate dehydrogenase [NAD(+)], cytoplasmic (GPD1)
2. Glycerol 3-phosphate + cis-Vaccenoyl-CoA => Coenzyme A + LPA(18:1(11Z)/0:0); enzyme: Glycerol-3-phosphate acyltransferase 1, mitochondrial (GPAM)
3. Tetracosanoyl-CoA + LPA(18:1(11Z)/0:0) => Coenzyme A + PA(18:1(11Z)/24:0); enzyme: 1-acyl-sn-glycerol-3-phosphate acyltransferase alpha (AGPAT1)
4. Water + PA(18:1(11Z)/24:0) => DG(18:1(11Z)/24:0/0:0) + Phosphate; enzyme: Phosphatidate phosphatase LPIN1 (LPIN1)
5. Eicosapentaenoyl-CoA + DG(18:1(11Z)/24:0/0:0) => Coenzyme A + TG(18:1(11Z)/24:0/20:5(5Z,8Z,11Z,14Z,17Z)); enzyme: Diacylglycerol O-acyltransferase 1 (DGAT1)

Linked pathways
Glycolysis via Dihydroxyacetone phosphate

Proteins
Glycerol-3-phosphate acyltransferase 1, mitochondrial (GPAM, Q9HCL2); Glycerol-3-phosphate dehydrogenase [NAD(+)], cytoplasmic (GPD1, P21695); 1-acyl-sn-glycerol-3-phosphate acyltransferase alpha (AGPAT1, Q99943); Diacylglycerol O-acyltransferase 1 (DGAT1, O75907); Phosphatidate phosphatase LPIN1 (LPIN1, Q14693)

Metabolites
Coenzyme A; DG(18:1(11Z)/24:0/0:0); Dihydroxyacetone phosphate; Eicosapentaenoyl-CoA; Glycerol 3-phosphate; Hydrogen Ion; LPA(18:1(11Z)/0:0); NAD; NADH; PA(18:1(11Z)/24:0); Phosphate; TG(18:1(11Z)/24:0/20:5(5Z,8Z,11Z,14Z,17Z)); Tetracosanoyl-CoA; Water; cis-Vaccenoyl-CoA

References
PMID 18238778, PMID 21873652, PMID 16214399, PMID 8944226, PMID 24549054, PMID 7772607, PMID 14702039, PMID 17974005

Pathway: De Novo Triacylglycerol Biosynthesis TG(18:1(11Z)/24:0/20:5(5Z,8Z,11Z,14Z,17Z)) (SMP0021777, PW022652)